AGORA2 Streptococcus pneumoniae GA19077: Inositol phosphate metabolism
Organism: Streptococcus pneumoniae GA19077
3 reactions and 1 gene.

1. Myo-Inositol 1-Phosphatase (MI1PP), EC 3.1.3.25
   H2O + 1D-myo-inositol 1-phosphate(2-) => myo-inositol + phosphate  (cytosol)
   Genes: SPAR56_RS10485
   Rhea 27673; KEGG R01185; MetaNetX MNXR101570

2. Myo-Inositol 3-Phosphatase (MI3PP), EC 3.1.3.25
   H2O + 1D-myo-inositol 3-phosphate(2-) => myo-inositol + phosphate  (cytosol)
   Genes: SPAR56_RS10485
   Rhea 30742; KEGG R01187; MetaNetX MNXR101574

3. Myo-Inositol 4-Phosphatase (MI4PP), EC 3.1.3.25
   H2O + 1D-myo-inositol 4-phosphate(2-) => myo-inositol + phosphate  (cytosol)
   Genes: SPAR56_RS10485
   Rhea 30738; KEGG R01186; MetaNetX MNXR101579